Flavonoid, isoflavonoid, and polyphenol metabolism in Streptococcus agalactiae GB00548
Subsystem of AGORA2 Streptococcus agalactiae GB00548, a genome-scale metabolic model of Streptococcus agalactiae GB00548, version 2.01. It holds 16 reactions and 12 genes.

1. S-Adenosyl-L-methionine:zymosterol C-methyltransferase
   S-Adenosyl-L-methionine + zymosterol ⇌ S-Adenosyl-L-homocysteine + Fecosterol + H+  (cytosol)
   Genes: SAG0327_RS119375 or WP_000158597.1

2. S-Adenosyl-L-methionine: Cycloartenol Methyltransferase
   S-Adenosyl-L-methionine + Cycloartenol ⇌ 24-Methylenecycloartanol + S-Adenosyl-L-homocysteine + H+  (cytosol)
   Genes: WP_000158597.1 or SAG0327_RS119375

3. S-Adenosyl-L-methionine:5,7,4-trihydroxyflavone 4-O-methyltransferase
   S-Adenosyl-L-methionine + Apigenin ⇌ Acacetin + S-Adenosyl-L-homocysteine + H+  (cytosol)
   Genes: SAG0327_RS114000 or WP_000244918.1

4. hydroxycinnamoyl-CoA:anthocyanidin 3,5-diglucoside 5-O-glucoside-6-O-hydroxycinnamoyltransferase
   Caffeoyl-CoA + Pelargonidin 3,5-di-beta-D-glucoside ⇌ CoA + H+ + Pelargonidin 3-glucoside 5-caffeoylglucoside  (cytosol)
   Genes: SAG0327_RS114975

5. hydroxycinnamoyl-CoA:anthocyanidin 3,5-diglucoside 5-O-glucoside-6-O-hydroxycinnamoyltransferase
   Caffeoyl-CoA + Delphinidin 3,5-diglucoside ⇌ CoA + Delphinidin 3-glucoside 5-caffoyl-glucoside + H+  (cytosol)
   Genes: SAG0327_RS114975

6. hydroxycinnamoyl-CoA:anthocyanidin 3,5-diglucoside 5-O-glucoside-6-O-hydroxycinnamoyltransferase
   4-coumaroyl-CoA(4-) + Pelargonidin 3,5-di-beta-D-glucoside ⇌ Pelargonidin 3-O-beta-D-glucoside 5-O-(6-coumaroyl-beta-D-glucoside) + CoA  (cytosol)
   Genes: SAG0327_RS114975

7. hydroxycinnamoyl-CoA:anthocyanidin 3,5-diglucoside 5-O-glucoside-6-O-hydroxycinnamoyltransferase
   4-coumaroyl-CoA(4-) + Delphinidin 3,5-diglucoside ⇌ Delphinidin 3-O-beta-D-glucoside 5-O-(6-coumaroyl-beta-D-glucoside) + CoA  (cytosol)
   Genes: SAG0327_RS114975

8. hydroxycinnamoyl-CoA:anthocyanidin 3,5-diglucoside 5-O-glucoside-6-O-hydroxycinnamoyltransferase
   Caffeoyl-CoA + Cyanin ⇌ Cyanidin 3-glucoside 5-caffeoylglucoside + CoA + H+  (cytosol)
   Genes: SAG0327_RS114975

9. hydroxycinnamoyl-CoA:anthocyanidin 3,5-diglucoside 5-O-glucoside-6-O-hydroxycinnamoyltransferase
   4-coumaroyl-CoA(4-) + Cyanin ⇌ Cyanidin 3-O-beta-D-glucoside 5-O-(6-coumaroyl-beta-D-glucoside) + CoA  (cytosol)
   Genes: SAG0327_RS114975

10. (R)-mandelate:NAD+ 2-oxidoreductase
   NAD+ + (R)-Mandelate ⇌ Benzoylformate + H+ + NADH  (cytosol)
   Genes: WP_000542446.1 or SAG0327_RS111370

11. (R)-(+)-Citronellal:NAD+ Oxidoreductase
   H2O + NAD+ + (R)-(+)-Citronellal ⇌ Citronellate + 2 H+ + NADH  (cytosol)
   Genes: WP_000542446.1 or SAG0327_RS111370

12. (S)-(-)-Citronellal:NAD+ Oxidoreductase
   H2O + NAD+ + (S)-3,7-Dimethyloct-6-enal ⇌ Citronellate + 2 H+ + NADH  (cytosol)
   Genes: WP_000542446.1 or SAG0327_RS111370

13. thiomorpholine-3-carboxylate:NADP+ 5,6-oxidoreductase
   NADP+ + Thiomorpholine 3-carboxylate ⇌ 3,4-Dehydrothiomorpholine-3-carboxylate + H+ + NADPH  (cytosol)
   Genes: QOR44_RS05405 or WP_000673645.1

14. thiomorpholine-3-carboxylate:NAD+ 5,6-oxidoreductase
   NAD+ + Thiomorpholine 3-carboxylate ⇌ 3,4-Dehydrothiomorpholine-3-carboxylate + H+ + NADH  (cytosol)
   Genes: QOR44_RS05405 or WP_000673645.1

15. violaxanthin-neoxanthin isomerase (epoxide-opening)
   Violaxanthin ⇌ Neoxanthin  (cytosol)
   Genes: WP_000049271.1 or WP_000675284.1 or SAG0327_RS112595

16. violaxanthin-neoxanthin isomerase (epoxide-opening)
   9-cis-Neoxanthin ⇌ 9-cis-Violaxanthin  (cytosol)
   Genes: WP_000049271.1 or SAG0327_RS112595 or WP_000675284.1

Genes: SAG0327_RS119375, WP_000158597.1, SAG0327_RS114975, WP_000542446.1, SAG0327_RS111370, SAG0327_RS114000, WP_000244918.1, QOR44_RS05405, WP_000673645.1, WP_000049271.1, WP_000675284.1, SAG0327_RS112595